One subsystem of reduced_model_S2 (LewisLabUCSD/iCHO3K), a genome-scale metabolic model of an organism or community that the file does not name: 27 reactions and 60 genes.

1. dolichyl-beta-D-mannosyl-phosphate:protein-serine O-D-mannosyltransferase
   dolichyl phosphate d-mannose + protein-linked serine or threonine residue (o-glycosylation site) → proton + dolichyl phosphate(2-) + mser  (endoplasmic reticulum)
   Genes: Pomt1 and Pomt2

2. mser transport
   mser [endoplasmic reticulum] → mser [Golgi apparatus]
   Genes: Sar1b or (Sar1a and Sec13 and Sec31a) or (Sec31b and Sec23a) or (Sec23b and Sec24c) or Sec24a or Sec24b or Sec24d

3. protein O-linked mannose N-acetylglucosaminyltransferase
   udp-n-acetyl-d-glucosamine + mser → udp c9h11n2o12p2 + nmser  (Golgi apparatus)
   Genes: Pomgnt1

4. UDP-galactose:N-acetyl-beta-D-glucosaminylglycopeptide beta-1,4-galactosyltransferase
   udpgalactose + nmser → udp c9h11n2o12p2 + (gal)1 (glcnac)1 (man)1 (ser/thr)1  (Golgi apparatus)
   Genes: B4galt1 or B4galt3 or B4galt2 or B4galt5

5. protein O-mannose beta-1,4-N-acetylglucosaminyltransferase
   udp-n-acetyl-d-glucosamine + mser → udp c9h11n2o12p2 + n(m)ser  (endoplasmic reticulum)
   Genes: Pomgnt2

6. protein O-mannose beta-1,3-N-acetylgalactosaminyltransferase
   n(m)ser + udp-n-acetyl-d-galactosamine(2-) → udp c9h11n2o12p2 + (galnac)1 (glcnac)1 (man)1 (ser/thr)1  (endoplasmic reticulum)
   Genes: B3galnt2

7. protein-O-mannose kinase
   (galnac)1 (glcnac)1 (man)1 (ser/thr)1 + atp c10h12n5o13p3 → adp c10h12n5o10p2 + (galnac)1 (glcnac)1 (man)1 (ser/thr)1-Phosphate  (endoplasmic reticulum)
   Genes: Pomk

8. GDP-Fucose Protein O-Fucosyltransferase
   protein-linked serine or threonine residue (o-glycosylation site) + gdp-l-fucose → proton + fucosyl-polypeptide + GDP  (endoplasmic reticulum)
   Genes: Pofut1 or Pofut2

9. fser transport
   fucosyl-polypeptide [endoplasmic reticulum] → fucosyl-polypeptide [Golgi apparatus]

10. UDP-D-GlcNAc:O-L-fucosylpeptide 3-beta-N-acetyl-D-glucosaminyltransferase
   udp-n-acetyl-d-glucosamine + fucosyl-polypeptide → proton + udp c9h11n2o12p2 + n-acetylglucosaminyl, fucosyl-polypeptide  (Golgi apparatus)
   Genes: Lfng or Mfng or Rfng

11. UDP-galactose:N-acetyl-beta-D-glucosaminylglycopeptide beta-1,4-galactosyltransferase
   udpgalactose + n-acetylglucosaminyl, fucosyl-polypeptide → proton + udp c9h11n2o12p2 + galactosyl, n-acetylglucosaminyl, fucosyl-polypeptide  (Golgi apparatus)
   Genes: B4galt1 or B4galt3 or B4galt2 or B4galt5

12. UDP-glucose:O-linked fucose beta-1,3-glucosyltransferase
   fucosyl-polypeptide + udpglucose → proton + udp c9h11n2o12p2 + glucosyl, fucosyl-polypeptide  (endoplasmic reticulum)
   Genes: B3glct

13. UDP-galactose:N-acetyl-beta-D-glucosaminylglycopeptide beta-1,4-galactosyltransferase
   udpgalactose + n2mser → udp c9h11n2o12p2 + (gal)2 (glcnac)2 (man)1 (ser/thr)1  (Golgi apparatus)
   Genes: B4galt1 or B4galt3 or B4galt2 or B4galt5

14. protein O-glucosyltransferase
   protein-linked serine or threonine residue (o-glycosylation site) + udpglucose → udp c9h11n2o12p2 + [protein]-3-o-(beta-d-xylosyl)-l-serine  (endoplasmic reticulum)
   Genes: Poglut1 or Xylt1 or Xylt2

15. UDP-xylose:glucoside alpha-1,3-xylosyltransferase
   [protein]-3-o-(beta-d-xylosyl)-l-serine + udp-d-xylose → udp c9h11n2o12p2 + xylalpha(1-3)glcbeta-ser53-egf-like domain of bovine factor ix(45-87)  (endoplasmic reticulum)
   Genes: Gxylt1 or Gxylt2

16. D-Ribitol-5-Phosphate Cytidylyltransferase
   proton + ctp c9h12n3o14p3 + d-ribitol 5-phosphate → diphosphate + cdp-ribitol  (cytosol)
   Genes: Crppa

17. Core 2 acetylglucosaminyltransferase, Golgi apparatus, EC 2.4.1.102
   udp-n-acetyl-d-glucosamine + t antigen (core 1) → proton + udp c9h11n2o12p2 + core2 g  (Golgi apparatus)
   Genes: Gcnt1 or Gcnt3 or Gcnt4

18. Core 3 beta-GlcNAc-transferase, Golgi apparatus, EC 2.4.1.147
   udp-n-acetyl-d-glucosamine + tn antigen g → proton + udp c9h11n2o12p2 + core3 g  (Golgi apparatus)
   Genes: B3gnt6

19. Core 4 beta6-GalNAc-transferase, Golgi apparatus, EC 2.4.1.148
   udp-n-acetyl-d-glucosamine + core3 g → proton + udp c9h11n2o12p2 + core4 g  (Golgi apparatus)
   Genes: Gcnt3

20. Core 6 beta-GlcNAc-transferase A, Golgi apparatus
   udp-n-acetyl-d-glucosamine + tn antigen g → proton + udp c9h11n2o12p2 + core6 g  (Golgi apparatus)
   Genes: Gcnt1

21. N-acetylgalactosamine 4-beta-galactosyltransferase, Golgi apparatus
   udpgalactose + core6 g → proton + udp c9h11n2o12p2 + f1alpha  (Golgi apparatus)
   Genes: B4galt5

22. GalNAc transferase, Golgi apparatus
   udp-n-acetyl-d-galactosamine + protein-linked serine or threonine residue (o-glycosylation site) → proton + udp c9h11n2o12p2 + tn antigen g  (Golgi apparatus)
   Genes: Galnt6 or Galnt1 or Galnt2 or Galnt13 or Galnt8 or Galnt7 or Galnt15 or Galnt3 or Galnt9 or Galnt10 or Galnt5 or Galnt11 or Galnt12 or LOC100765247 or Galnt14 or Galnt18 or Galnt16 or Galnt17 or Galntl6

23. Beta-1, 3-Galactosyl-O-Glycosyl-Glycoprotein Beta-1, 6-N-Acetylglucosaminyltransferase
   udp-n-acetyl-d-glucosamine + tn antigen g → udp c9h11n2o12p2 + (galnac)1 (glcnac)1 (ser/thr)1  (Golgi apparatus)
   Genes: Gcnt3 or Gcnt4 or Gcnt1

24. HMR 7181
   udpgalactose + (galnac)1 (glcnac)1 (ser/thr)1 → udp c9h11n2o12p2 + (gal)1 (galnac)1 (glcnac)1 (ser/thr)1  (Golgi apparatus)
   Genes: B4galt5

25. N-acetylgalactosamine 3-beta-galactosyltransferase, Golgi apparatus, EC 2.4.1.122
   udpgalactose + tn antigen g → proton + udp c9h11n2o12p2 + t antigen (core 1)  (Golgi apparatus)
   Genes: C1galt1

26. GlcNAc transferase, Golgi apparatus
   udp-n-acetyl-d-glucosamine + protein-linked serine or threonine residue (o-glycosylation site) → proton + udp c9h11n2o12p2 + bigg id not found in bigg  (Golgi apparatus)
   Genes: Eogt or Ogt

27. O-GlcNAcase
   h2o + bigg id not found in bigg → protein-linked serine or threonine residue (o-glycosylation site) + n-acetyl-d-glucosamine  (Golgi apparatus)
   Genes: Oga

Genes: Gcnt1, Gcnt3, Gcnt4, B3gnt6, Galnt6, Galnt1, Galnt2, Galnt13, Galnt8, Galnt7, Galnt15, Galnt3, Galnt9, Galnt10, Galnt5, Galnt11, Galnt12, LOC100765247, Galnt14, Galnt18, Galnt16, Galnt17, Galntl6, B4galt5, C1galt1, Pomt1, Pomt2, Pofut1, Pofut2, Eogt, Ogt, B4galt1, B4galt3, B4galt2, Gxylt1, Gxylt2, Sar1b, Sar1a, Sec13, Sec31a, Sec31b, Sec23a, Sec23b, Sec24c, Sec24a, Sec24b, Sec24d, Lfng, Mfng, Rfng, Oga, Poglut1, Xylt1, Xylt2, B3galnt2, Pomgnt1, Pomgnt2, Pomk, Crppa, B3glct

Subsystem: O-GLYCAN SYNTHESIS